One subsystem of NP_bin_49_pep (JianfengLiu1/Biohydrogen_GEMs_iMeta), a genome-scale metabolic model of an organism or community that the file does not name: 5 reactions.
The model file names no subsystems; reactions are grouped by the subsystem or pathway that their identifiers have in BiGG, VMH, KEGG or MetaCyc, so a group may be only a fragment of its pathway.

1. H2CPD
   4-Methyl-2-oxopentanoate + 2 H+ + NADH → (R)-2-hydroxyisocaproate + NAD+  (cytosol)

2. H2CT
   CoA + (R)-2-hydroxyisocaproate → (R)-2-hydroxyisocaproyl-CoA + H2O  (cytosol)

3. H2CD
   (R)-2-hydroxyisocaproyl-CoA + H+ → H2O + 2-Isocaprenoyl-CoA  (cytosol)

4. L2OA
   H+ + 2-Isocaprenoyl-CoA + NADH → 2-Isocaproyl-CoA + NAD+  (cytosol)

5. ICCT
   H2O + 2-Isocaproyl-CoA → CoA + H+ + Isocaproate  (cytosol)

Subsystem: Leucine Fermentation